# Cardiolipin Biosynthesis CL(i-13:0/i-19:0/i-12:0/a-25:0)[rac] (SMP0473418)

Organism: Homo sapiens
Category: Metabolite Pathway / Metabolic

## Summary
Cardiolipin (CL) is an important component of the inner mitochondrial membrane where it constitutes about 20% of the total lipid composition. It is essential for the optimal function of numerous enzymes that are involved in mitochondrial energy metabolism (Wikipedia). Cardiolipin biosynthesis occurs mainly in the mitochondria, but there also exists an alternative synthesis route for CDP-diacylglycerol that takes place in the endoplasmic reticulum. This second route may supplement this pathway. All membrane-localized enzymes are coloured dark green in the image. First, dihydroxyacetone phosphate (or glycerone phosphate) from glycolysis is used by the cytosolic enzyme glycerol-3-phosphate dehydrogenase [NAD(+)] to synthesize sn-glycerol 3-phosphate. Second, the mitochondrial outer membrane enzyme glycerol-3-phosphate acyltransferase esterifies an acyl-group to the sn-1 position of sn-glycerol 3-phosphate to form 1-acyl-sn-glycerol 3-phosphate (lysophosphatidic acid or LPA). Third, the enzyme 1-acyl-sn-glycerol-3-phosphate acyltransferase converts LPA into phosphatidic acid (PA or 1,2-diacyl-sn-glycerol 3-phosphate) by esterifying an acyl-group to the sn-2 position of the glycerol backbone. PA is then transferred to the inner mitochondrial membrane to continue cardiolipin synthesis. Fourth, magnesium-dependent phosphatidate cytidylyltransferase catalyzes the conversion of PA into CDP-diacylglycerol. Fifth, CDP-diacylglycerol--glycerol-3-phosphate 3-phosphatidyltransferase synthesizes phosphatidylglycerophosphate (PGP). Sixth, phosphatidylglycerophosphatase and protein-tyrosine phosphatase dephosphorylates PGP to form phosphatidylglycerol (PG). Last, cardiolipin synthase catalyzes the synthesis of cardiolipin by transferring a phosphatidyl group from a second CDP-diacylglycerol to PG. It requires a divalent metal cation cofactor.

## References
PMID 16678169, PMID 21173190, PMID 22409430, PMID 16460752, PMID 24549054, PMID 7772607, PMID 14702039, PMID 17974005